UTI89 (PaulineGHG/aucomana): superpathway of adenosylcobalamin salvage from cobinamide I
Organism: an organism or community that the file does not name
5 reactions and 6 genes.

1. Adenosyl cobinamide kinase
   adenosylcobinamide + ATP => H+ + adenosyl-cobinamide phosphate + ADP  (cytosol)
   Genes: UTI89_C2231

2. Adenosyl cobinamide phosphate guanyltransferase
   GTP + H+ + adenosyl-cobinamide phosphate => diphosphate + adenosylcobinamide-GDP  (cytosol)
   Genes: UTI89_C2231

3. cobalamin 5'-phosphate synthase / cobalamin synthase
   adenosylcobinamide-GDP + α-ribazole 5'-phosphate => adenosylcobalamin 5'-phosphate + GMP + H+  (cytosol)
   Genes: UTI89_C2230

4. alpha-ribazole-5'-phosphate phosphatase
   adenosylcobalamin 5'-phosphate + H2O => adenosylcobalamin + phosphate  (cytosol)
   Genes: UTI89_C0641

5. CobT, subunit of dimethylbenzimidazole phosphoribosyltransferase
   β-nicotinate D-ribonucleotide + 5,6-dimethylbenzimidazole => α-ribazole 5'-phosphate + nicotinate + H+  (cytosol)
   Genes: (UTI89_C1249) or (UTI89_C1248) or (UTI89_C2229)